De Novo Triacylglycerol Biosynthesis TG(24:1(15Z)/15:0/22:4(7Z,10Z,13Z,16Z)) (SMP0023795, PW024670)

Organism: Homo sapiens
Category: Metabolite Pathway / Metabolic

Summary
A triglyceride (TG, triacylglycerol, TAG, or triacylglyceride) is an ester derived from glycerol and three fatty acids. Triglycerides are the main constituents of body fat in humans and other animals, as well as vegetable fat. They are also present in the blood to enable the bidirectional transference of adipose fat and blood glucose from the liver, and are a major component of human skin oils. (Wikipedia) De novo biosynthesis of triglycerides is also known as the phosphatidic acid pathway, and it is mainly associated with the liver and adipose tissue. All membrane-localized enzymes are coloured dark green in the image. First, dihydroxyacetone phosphate (or glycerone phosphate) from glycolysis is used by the cytosolic enzyme glycerol-3-phosphate dehydrogenase [NAD(+)] to synthesize sn-glycerol 3-phosphate. Second, the mitochondrial outer membrane enzyme glycerol-3-phosphate acyltransferase esterifies an acyl-group to the sn-1 position of sn-glycerol 3-phosphate to form 1-acyl-sn-glycerol 3-phosphate (lysophosphatidic acid or LPA). The next three steps are localized to the endoplasmic reticulum membrane. The enzyme 1-acyl-sn-glycerol-3-phosphate acyltransferase converts LPA into phosphatidic acid (1,2-diacyl-sn-glycerol 3-phosphate) by esterifying an acyl-group to the sn-2 position of the glycerol backbone. Next, magnesium-dependent phosphatidate phosphatase catalyzes the conversion of phosphatidic acid into diacylglycerol. Last, the enzyme diacylglycerol O-acyltransferase synthesizes triacylglycerol from diacylglycerol and a fatty acyl-CoA.

Proteins
Glycerol-3-phosphate acyltransferase 1, mitochondrial (GPAM, Q9HCL2); Glycerol-3-phosphate dehydrogenase [NAD(+)], cytoplasmic (GPD1, P21695); 1-acyl-sn-glycerol-3-phosphate acyltransferase alpha (AGPAT1, Q99943); Diacylglycerol O-acyltransferase 1 (DGAT1, O75907); Phosphatidate phosphatase LPIN1 (LPIN1, Q14693)

Metabolites
Adrenoyl-CoA; Coenzyme A; DG(24:1(15Z)/15:0/0:0); Dihydroxyacetone phosphate; Glycerol 3-phosphate; Hydrogen Ion; LPA(24:1(15Z)/0:0); NAD; NADH; Nervonoyl-CoA; PA(24:1(15Z)/15:0); Pentadecanoyl-CoA; Phosphate; TG(24:1(15Z)/15:0/22:4(7Z,10Z,13Z,16Z)); Water

Reactions
1. NADH + Dihydroxyacetone phosphate + Hydrogen Ion => NAD + Glycerol 3-phosphate; enzyme: Glycerol-3-phosphate dehydrogenase [NAD(+)], cytoplasmic (GPD1)
2. Nervonoyl-CoA + Glycerol 3-phosphate => Coenzyme A + LPA(24:1(15Z)/0:0); enzyme: Glycerol-3-phosphate acyltransferase 1, mitochondrial (GPAM)
3. Pentadecanoyl-CoA + LPA(24:1(15Z)/0:0) => Coenzyme A + PA(24:1(15Z)/15:0); enzyme: 1-acyl-sn-glycerol-3-phosphate acyltransferase alpha (AGPAT1)
4. Water + PA(24:1(15Z)/15:0) => DG(24:1(15Z)/15:0/0:0) + Phosphate; enzyme: Phosphatidate phosphatase LPIN1 (LPIN1)
5. DG(24:1(15Z)/15:0/0:0) + Adrenoyl-CoA => Coenzyme A + TG(24:1(15Z)/15:0/22:4(7Z,10Z,13Z,16Z)); enzyme: Diacylglycerol O-acyltransferase 1 (DGAT1)

Linked pathways
Glycolysis via Dihydroxyacetone phosphate

References
PMID 18238778, PMID 21873652, PMID 16214399, PMID 8944226, PMID 24549054, PMID 7772607, PMID 14702039, PMID 17974005